A KEGG organism pathway
Organism: Actinomyces sp. HMT 175 (Prokaryotes > Bacteria > Actinomycetota > Actinomyces)
The steps and any description are KEGG's general ones. This genome's genes are matched to them by orthology.
Only part of this genome's gene assignments is listed here.

Reactions
* di-trans,poly-cis-Undecaprenyl diphosphate => di-trans,poly-cis-Undecaprenyl phosphate. di-trans,poly-cis-Undecaprenyl diphosphate + H2O <=> di-trans,poly-cis-Undecaprenyl phosphate + Orthophosphate (R05627, EC 3.6.1.27). Catalysed by undecaprenyl-diphosphatase: JJJ14_09405.

The pathway described above: Teichoic acid biosynthesis - Actinomyces sp. HMT 175
KEGG pathway achn00552
Class: Metabolism > Glycan biosynthesis and metabolism
